Path2Models BMID000000141563: Arachidonic acid metabolism
Organism: Rhodospirillum centenum (strain ATCC 51521 / SW)
3 reactions and 6 genes.
The model assigns no subsystems; reactions are grouped by the KEGG pathway of their KEGG reaction, so a group may be only a fragment of its pathway. Arrows are two-way because the pipeline did not curate directions.

1. Glutathione: 15-HPETE oxidoreductase, EC 1.11.1.9
   15(S)-HPETE(1-) + 2 glutathione <-> glutathione disulfide(2-) + H2O + 15(S)-HETE(1-)  (intracellular)
   Genes: RC1_1379 or RC1_4045
   KEGG R07035

2. Glutathione: 5-HPETE oxidoreductase, EC 1.11.1.9
   2 glutathione + 5(S)-HPTE <-> glutathione disulfide(2-) + H2O + 5-hydroxy-6E,8Z,11Z,14Z-icosatetraenoate  (intracellular)
   Genes: RC1_1379 or RC1_4045
   KEGG R07034

3. (5-Glutamyl)-peptide:amino-acid 5-glutamyltransferase, EC 2.3.2.2
   H(+) + an L-amino acid + leukotriene C4 <-> 5-L-glutamyl amino acid + leukotriene D4  (intracellular)
   Genes: RC1_2162 or RC1_3131 or MetaCyc_GHCM_2140_MONOMER or MetaCyc_GHCM_3107_MONOMER
   KEGG R03867